One subsystem of AGORA2 Cutibacterium acnes SK187, a genome-scale metabolic model of Cutibacterium acnes SK187, version 2.01: 3 reactions and 5 genes.

reaction | equation | compartment | EC | gene rule | PMID
CDP-3,6-dideoxy-D-glucose 2-epimerase | CDP-3,6-dideoxy-D-glucose <=> CDP-3,6-dideoxy-D-mannose | cytosol | - | HMPREF1034_RS09605 | -
Glucose-1-Phosphate Thymidylyltransferase | dTTP + D-Glucose 1-phosphate + H+ => dTDP-glucose(2-) + Diphosphate | cytosol | 2.7.7.24 | HMPREF1034_RS10560 or WP_002515732.1 | -
ATP:D-ribose-5-phosphate 1-phosphotransferase | ATP + alpha-D-Ribose 5-phosphate <=> ADP + H+ + D-Ribose 1,5-bisphosphate | cytosol | - | HMPREF1034_RS05845 or WP_002518996.1 | -

Genes: HMPREF1034_RS09605, HMPREF1034_RS10560, WP_002515732.1, HMPREF1034_RS05845, WP_002518996.1

Subsystem: Nucleotide sugar metabolism